cobraModels (diCenzo-GC/S_meliloti_pSymA_swapping): Glycerophospholipid metabolism
Organism: an organism or community that the file does not name
6 reactions and 7 genes.
The model file names no subsystems; reactions are grouped by the subsystem or pathway that their identifiers have in BiGG, VMH, KEGG or MetaCyc, so a group may be only a fragment of its pathway.

- H2O + Glycerophosphocholine -> Glycerol-3-phosphate + Choline in the cytosol. sn-Glycero-3-phosphocholine glycerophosphohydrolase (EC 3.1.4.2, 3.1.4.46), encoded by (smc00620 or smc02104 or smc03129 or smc02646) or ((smc00620 or smc02104 or smc03129 or smc02646)).
- NAD + Glycerol-3-phosphate <-> NADH + H+ + Glycerone-phosphate in the cytosol. sn-Glycerol-3-phosphate:NAD+ 2-oxidoreductase (EC 1.1.1.8, 1.1.1.94), encoded by smc03229 or (smc03229).
- NADP + Glycerol-3-phosphate <-> NADPH + H+ + Glycerone-phosphate in the cytosol. sn-Glycerol-3-phosphate:NADP+ 2-oxidoreductase (EC 1.1.1.94), encoded by smc03229 or (smc03229).
- FAD + Glycerol-3-phosphate <-> FADH2 + Glycerone-phosphate in the cytosol. sn-Glycerol-3-phosphate:(acceptor) 2-oxidoreductase (EC 1.1.5.3, 1.1.99.5), encoded by smc02520 or (smc02520).
- Choline + CDP-1,2-dioctadec-11-enoylglycerol <-> Lecithin + CMP in the cytosol. CDP-diacylglycerol:choline O-phosphatidyltransferase (EC 2.7.8.24), encoded by smc00247 or smc00247.
- H2O + Glycerophosphoethanolamine -> Glycerol-3-phosphate + Aminoethanol in the cytosol. sn-Glycero-3-phosphoethanolamine glycerophosphohydrolase (EC 3.1.4.2, 3.1.4.46), encoded by (smc00620 or smc02104 or smc03129 or smc02646) or ((smc00620 or smc02104 or smc03129 or smc02646)).